Purine metabolism in Homo sapiens
Subsystem of blankName (kaist-sbml/BtaSBML2964), a genome-scale metabolic model of Homo sapiens. It holds 109 reactions and 143 genes.

1. ADP phosphohydrolase, EC 3.6.1.5, 3.6.1.6
   ADP + H2O → AMP + H+ + Pi  (cytosol)
   Genes: ENTPD2 or ENTPD1 or ENTPD3 or CANT1 or ENTPD5 or ENTPD8 or ENTPD7 or ENTPD6
   Evidence: PMID 11278936
   Rhea 61437, 61436; KEGG R00122; MetaNetX MNXR96129

2. ATP diphosphate-lyase (cyclizing, EC 4.6.1.1, 4.6.1.2
   ATP → cAMP + PPi  (cytosol)
   Genes: (GUCY1B1 and GUCY1A1) or GUCY2C or ADCY2 or GUCY2F or ADCY7 or ADCY4 or GUCY2D or ADCY3 or ADCY10 or GUCY1A2 or ADCY8 or NPR2 or ADCY9 or ADCY1 or NPR1 or ADCY5 or ADCY6
   Evidence: PMID 10966920, 15659711
   KEGG R00089; MetaNetX MNXR95444

3. adenosine 3',5'-phosphate 5'-nucleotidohydrolase, EC 3.1.4.17
   cAMP + H2O → AMP + H+  (cytosol)
   Genes: PDE4A or PDE8A or PDE6C or PDE4C or PDE10A or PDE8B or PDE4D or PDE1A or PDE1B or PDE11A or PDE6A or PDE6B or IL18BP or PDE5A or PDE6H or PDE3B or PDE1C or PDE6D or PDE9A or PDE7B or PDE3A or PDE4B or PDE6G or PDE2A or PDE7A
   Evidence: PMID 10441464, 11368177, 14604994, 17324123, 3007144
   KEGG R00191; MetaNetX MNXR95886

4. ATP:AMP phosphotransferase, EC 2.7.4.3
   2 ADP ⇌ AMP + ATP  (cytosol)
   Genes: AK2 or AK6 or AK1 or AK7 or AK3 or AK5 or AK9 or AK4 or AK8 or TAF9
   Evidence: PMID 16798851, 1969292, 211388, 6182143, 6244157
   Rhea 12976, 12973; KEGG R00127; MetaNetX MNXR95450

5. ATP:AMP phosphotransferase, EC 2.7.4.3
   2 ADP ⇌ AMP + ATP  (mitochondria)
   Genes: AK2 or AK6 or AK1 or AK7 or AK3 or AK5 or AK9 or AK4 or AK8 or TAF9
   Evidence: PMID 16798851, 1969292, 211388, 6182143, 6244157
   Rhea 12976, 12973; KEGG R00127; MetaNetX MNXR95450

6. adenosine 5'-monophosphate phosphohydrolase, EC 3.1.3.5
   AMP + H2O → adenosine + Pi  (cytosol)
   Genes: ACP3 or NT5C2 or NT5C1A or NT5C3A or NT5C or NT5E or NT5C3B or ZNF12 or NT5C1B or NT5M
   Evidence: PMID 1550832
   Rhea 29376, 29375; KEGG R00183; MetaNetX MNXR102037

7. ATP:adenosine 5'-phosphotransferase, EC 2.7.1.20, 2.7.1.74
   adenosine + ATP → ADP + AMP + H+  (cytosol)
   Genes: ADK or DCK
   Evidence: PMID 132087, 3030413, 6315069
   Rhea 20825, 20824; KEGG R00185; MetaNetX MNXR95456

8. Adenosine aminohydrolase, EC 3.5.4.4
   adenosine + H2O → inosine + NH3  (cytosol)
   Genes: ADA2 or ADA
   Evidence: PMID 15016824
   KEGG R01560; MetaNetX MNXR95432

9. inosine:phosphate alpha-D-ribosyltransferase, EC 2.4.2.1
   inosine + Pi ⇌ hypoxanthine + ribose-1-phosphate  (cytosol)
   Genes: PNP
   Evidence: PMID 2301, 37803
   KEGG R01863; MetaNetX MNXR103347

10. IMP:diphosphate phospho-D-ribosyltransferase, EC 2.4.2.8
   IMP + PPi ⇌ hypoxanthine + PRPP  (cytosol)
   Genes: HPRT1
   Evidence: PMID 16861950
   KEGG R01132; MetaNetX MNXR100752

11. hypoxanthine:NAD+ oxidoreductase, EC 1.17.1.4
   H2O + hypoxanthine + NAD+ → H+ + NADH + xanthine  (cytosol)
   Genes: XDH
   Evidence: PMID 2713424, 8248161
   Rhea 24671, 24670; KEGG R01768; MetaNetX MNXR100747

12. xanthine:NAD+ oxidoreductase, EC 1.17.1.4
   H2O + NAD+ + xanthine → H+ + NADH + urate  (cytosol)
   Genes: XDH
   Evidence: PMID 11246119, 12632927
   Rhea 16670, 16669; KEGG R02103; MetaNetX MNXR105225

13. MAR06602, EC 1.11.1.7
   H2O2 + urate ⇌ alloxan + 2 H+ + urea  (cytosol)
   Genes: PRDX6 or PXDN or LPO
   Evidence: PMID 10600166
   MetaNetX MNXR103755

14. MAR06605
   H2O + urate radical ⇌ hydroxide + urate  (cytosol)
   Evidence: PMID 8325534

15. MAR06606
   ascorbate + urate radical ⇌ monodehydroascorbate + urate  (cytosol)
   Evidence: PMID 8325534

16. MAR06607
   H2O + urate radical ⇌ hydroxyl radical + urate  (cytosol)

17. urate:oxygen oxidoreductase, EC 1.7.3.3
   H2O + O2 + urate ⇌ 5-hydroxyisourate + H2O2  (cytosol)
   Genes: UOX
   Rhea 21371, 21368; KEGG R02106; MetaNetX MNXR105144

18. MAR06610
   5-hydroxyisourate + H2O → allantoin + CO2  (cytosol)
   Evidence: PMID 8248161, 11342423

19. (S)-allantoin amidohydrolase, EC 3.5.2.5
   allantoin + H2O ⇌ allantoate + H+  (cytosol)
   Evidence: PMID 11342423, 8248161
   Rhea 30822, 30819; KEGG R02425; MetaNetX MNXR95769

20. Allantoate amidinohydrolase, EC 3.5.3.4
   allantoate + H2O → urea + ureidoglycolate  (cytosol)
   Genes: ALLC
   Rhea 11017, 11016; KEGG R02422; MetaNetX MNXR95767

21. MAR03167, EC 2.5.1.18
   urate → H+ + urate radical  (cytosol)
   Evidence: PMID 8325534

22. Xanthine:oxygen oxidoreductase, EC 1.17.3.2
   H2O + O2 + xanthine → H2O2 + urate  (cytosol)
   Genes: XDH
   Evidence: PMID 16087479, 1643670, 16756494, 18600557, 8343533
   Rhea 21133, 21132; KEGG R02107; MetaNetX MNXR105228

23. xanthosine:orthophosphate ribosyltransferase, EC 2.4.2.1
   Pi + xanthosine ⇌ ribose-1-phosphate + xanthine  (cytosol)
   Genes: PNP
   Evidence: PMID 2301, 37803
   KEGG R02297; MetaNetX MNXR103349

24. guanosine:phosphate alpha-D-ribosyltransferase, EC 2.4.2.15, 2.4.2.1
   guanosine + Pi ⇌ guanine + ribose-1-phosphate  (cytosol)
   Genes: PNP
   Evidence: PMID 2301, 37803
   KEGG R02147; MetaNetX MNXR103345

25. GMP:diphosphate 5-phospho-alpha-D-ribosyltransferase, EC 2.4.2.8
   GMP + PPi ⇌ guanine + PRPP  (cytosol)
   Genes: HPRT1
   Evidence: PMID 15178494, 17081813, 7402756
   KEGG R01229; MetaNetX MNXR100409

26. Guanine aminohydrolase, EC 3.5.4.3
   guanine + H2O → NH3 + xanthine  (cytosol)
   Genes: GDA
   Evidence: PMID 10348987, 14342518, 16742482, 4821397, 4822729, 950009
   KEGG R01676; MetaNetX MNXR100464

27. XMP:pyrophosphate phosphoribosyltransferase, EC 2.4.2.22
   PRPP + xanthine → PPi + xanthosine-5-phosphate  (cytosol)
   Genes: HPRT1
   KEGG R02142

28. Xanthosine-5'-phosphate:L-glutamine amido-ligase (AMP-forming), EC 6.3.5.2
   ATP + glutamine + H2O + xanthosine-5-phosphate → AMP + glutamate + GMP + 2 H+ + PPi  (cytosol)
   Genes: GMPS
   Evidence: PMID 3436958, 6260205, 8089153
   Rhea 11681, 11680; KEGG R01231; MetaNetX MNXR100384

29. ATP:GMP phosphotransferase, EC 2.7.4.8
   ADP + GDP ⇌ ATP + GMP  (cytosol)
   Genes: GUK1
   Evidence: PMID 8663313
   Rhea 20783, 20780; KEGG R00332; MetaNetX MNXR100144

30. inosine-5'-phosphate:NADP+ oxidoreductase (aminating), EC 1.7.1.7
   GMP + H+ + NADPH → IMP + NADP+ + NH3  (cytosol)
   Genes: GMPR2 or GMPR
   Evidence: PMID 12009299, 12669231
   KEGG R01134; MetaNetX MNXR100382

31. IMP 1,2-hydrolase (decyclizing), EC 3.5.4.10
   FAICAR ⇌ H2O + IMP  (cytosol)
   Genes: ATIC
   Evidence: PMID 8567683, 9332377
   KEGG R01127; MetaNetX MNXR100783

32. IMP:NAD+ oxidoreductase, EC 1.1.1.205
   H2O + IMP + NAD+ → H+ + NADH + xanthosine-5-phosphate  (cytosol)
   Genes: IMPDH1 or IMPDH2
   Evidence: PMID 4371273
   KEGG R01130; MetaNetX MNXR100830

33. Xanthosine-5'-phosphate:ammonia ligase (AMP-forming), EC 6.3.4.1
   ATP + NH3 + xanthosine-5-phosphate → AMP + GMP + H+ + PPi  (cytosol)
   Genes: GMPS
   Evidence: PMID 6260205, 6698284, 7559506, 7706277, 8089153
   KEGG R01230; MetaNetX MNXR100383

34. guanosine 5'-monophosphate phosphohydrolase, EC 3.1.3.5
   GMP + H2O → guanosine + Pi  (cytosol)
   Genes: ACP3 or NT5C2 or NT5C1A or NT5C3A or NT5C or NT5E or NT5C3B or ZNF12 or NT5C1B or NT5M
   Evidence: PMID 10899995
   Rhea 27715, 27714; KEGG R01227; MetaNetX MNXR100381

35. xanthosine 5'-phosphate phosphohydrolase, EC 3.1.3.5
   H2O + xanthosine-5-phosphate → Pi + xanthosine  (cytosol)
   Genes: ACP3 or NT5C2 or NT5C1A or NT5C3A or NT5C or NT5E or NT5C3B or ZNF12 or NT5C1B or NT5M
   Evidence: PMID 11690631, 17405878, 6284244, 7999131
   KEGG R02719; MetaNetX MNXR102029

36. IMP:L-aspartate ligase (GDP-forming), EC 6.3.4.4
   aspartate + GTP + IMP → adenylosuccinate + GDP + 2 H+ + Pi  (cytosol)
   Genes: ADSS2 or ADSS1
   Evidence: PMID 1592113
   KEGG R01135; MetaNetX MNXR95495

37. N6-(1,2-dicarboxyethyl)AMP AMP-lyase (fumarate-forming), EC 4.3.2.2
   AMP + fumarate ⇌ adenylosuccinate  (cytosol)
   Genes: TNRC6B or ADSL
   Evidence: PMID 1872474
   KEGG R01083; MetaNetX MNXR95493

38. inosine 5'-monophosphate phosphohydrolase, EC 3.1.3.5
   H2O + IMP → inosine + Pi  (cytosol)
   Genes: ACP3 or NT5C2 or NT5C1A or NT5C3A or NT5C or NT5E or NT5C3B or ZNF12 or NT5C1B or NT5M
   Evidence: PMID 11690631, 7999131
   Rhea 27719, 27718; KEGG R01126; MetaNetX MNXR102030

39. Insosine Kinase
   ATP + inosine → ADP + H+ + IMP  (cytosol)
   Rhea 21141, 21140; MetaNetX MNXR100845

40. Deoxyguanosine:orthophosphate ribosyltransferase, EC 2.4.2.1, 2.4.2.4
   2-deoxy-D-ribose-1-phosphate + guanine ⇌ deoxyguanosine + Pi  (cytosol)
   Genes: PNP
   Evidence: PMID 2301, 37803
   KEGG R01969; MetaNetX MNXR103346

41. ATP:deoxyguanosine 5'-phosphotransferase, EC 2.7.1.113
   ATP + deoxyguanosine → ADP + dGMP + H+  (cytosol)
   Genes: DGUOK or DCK
   Evidence: PMID 15748706
   KEGG R01967; MetaNetX MNXR97323

42. 2'-deoxyguanosine 5'-monophosphate phosphohydrolase, EC 3.1.3.5
   dGMP + H2O → deoxyguanosine + Pi  (cytosol)
   Genes: ACP3 or NT5C2 or NT5C1A or NT5C3A or NT5C or NT5E or NT5C3B or ZNF12 or NT5C1B or NT5M or HDDC2
   Evidence: PMID 11690631, 17405878, 6284244, 7999131
   KEGG R01968; MetaNetX MNXR102038

43. ATP:dGMP phosphotransferase, EC 2.7.4.8
   ADP + dGDP ⇌ ATP + dGMP  (cytosol)
   Genes: GUK1
   Evidence: PMID 164875, 211390, 3024975, 4307347, 5552394
   Rhea 12700, 12697; KEGG R02090; MetaNetX MNXR97320

44. AMP:diphosphate phospho-D-ribosyltransferase, EC 2.4.2.7
   AMP + PPi ⇌ adenine + PRPP  (cytosol)
   Genes: APRT
   Evidence: PMID 6778226, 692402
   Rhea 16612, 16609; KEGG R00190; MetaNetX MNXR95482

45. Deoxyadenosine:orthophosphate ribosyltransferase, EC 2.4.2.1, 2.4.2.4
   2-deoxy-D-ribose-1-phosphate + adenine ⇌ deoxyadenosine + Pi  (cytosol)
   Genes: PNP
   Evidence: PMID 2301, 37803
   KEGG R02557; MetaNetX MNXR103344

46. deoxyadenosine aminohydrolase, EC 3.5.4.4
   deoxyadenosine + H2O → deoxyinosine + NH3  (cytosol)
   Genes: ADA2 or ADA
   Evidence: PMID 12381379, 4625871, 9388
   KEGG R02556; MetaNetX MNXR97076

47. Deoxyinosine:orthophosphate ribosyltransferase, EC 2.4.2.1, 2.4.2.4
   2-deoxy-D-ribose-1-phosphate + hypoxanthine ⇌ deoxyinosine + Pi  (cytosol)
   Genes: PNP
   Evidence: PMID 2301, 37803
   KEGG R02748; MetaNetX MNXR103348

48. Adenine aminohydrolase
   adenine + H2O → hypoxanthine + NH3  (cytosol)
   KEGG R01244

49. Hypoxanthine:oxygen oxidoreductase, EC 1.17.3.2
   H2O + hypoxanthine + O2 → H2O2 + xanthine  (cytosol)
   Genes: XDH
   Evidence: PMID 11993848, 1643670, 3010873, 8343533
   KEGG R01769; MetaNetX MNXR105229

50. 5-phosphoribosylamine:diphosphate phospho-alpha-D-ribosyltransferase (glutamate-amidating), EC 2.4.2.14
   glutamine + H2O + PRPP → 5-phosphoribosylamine + glutamate + PPi  (cytosol)
   Genes: PPAT
   Evidence: PMID 447621, 8380692
   Rhea 14907, 14905; KEGG R01072; MetaNetX MNXR100287

51. 5-Phospho-D-ribosylamine:glycine ligase (ADP-forming), EC 6.3.4.13
   5-phosphoribosylamine + ATP + glycine → ADP + GAR + H+ + Pi  (cytosol)
   Genes: GART
   Evidence: PMID 8299947
   KEGG R04144; MetaNetX MNXR103139

52. Adenosine Kinase
   adenosine + GTP → AMP + GDP + H+  (cytosol)
   Evidence: PMID 16816105, 17403938
   Rhea 52533, 52532; MetaNetX MNXR95457

53. Adenosine Kinase
   adenosine + dGTP → AMP + dGDP + H+  (cytosol)
   Evidence: PMID 16816105, 17403938
   Rhea 52537, 52536; MetaNetX MNXR95458

54. dGTP:pyruvate 2-O-phosphotransferase, EC 2.7.1.40
   dGDP + H+ + PEP → dGTP + pyruvate  (cytosol)
   Genes: PKM or PKLR
   Evidence: PMID 1009117, 7154942
   Rhea 30793, 30791; KEGG R01858; MetaNetX MNXR95613

55. ATP:dGDP phosphotransferase, EC 2.7.4.6
   ADP + dGTP ⇌ ATP + dGDP  (cytosol)
   Genes: NME3 or NME4 or NME5 or NME7 or NME6 or NME1 or NME2
   Evidence: PMID 11768308, 2546816, 2832402
   Rhea 27693, 27690; KEGG R01857; MetaNetX MNXR96118

56. adenosine 5'-monophosphate phosphohydrolase, EC 3.1.3.5
   AMP + H2O → adenosine + Pi  (extracellular)
   Genes: ACP3 or NT5C2 or NT5C1A or NT5C3A or NT5C or NT5E or NT5C3B or ZNF12 or NT5C1B or NT5M
   Evidence: PMID 1550832
   Rhea 29376, 29375; KEGG R00183; MetaNetX MNXR102037

57. Adenosine aminohydrolase, EC 3.5.4.4
   adenosine + H2O → inosine + NH3  (extracellular)
   Genes: ADA2 or ADA
   Evidence: PMID 15016824
   KEGG R01560; MetaNetX MNXR95432

58. adenosine 5'-monophosphate phosphohydrolase, EC 3.1.3.5
   AMP + H2O → adenosine + Pi  (mitochondria)
   Genes: ACP3 or NT5C2 or NT5C1A or NT5C3A or NT5C or NT5E or NT5C3B or ZNF12 or NT5C1B or NT5M
   Evidence: PMID 1550832
   Rhea 29376, 29375; KEGG R00183; MetaNetX MNXR102037

59. GTP diphosphate-lyase (cyclizing, EC 4.6.1.1, 4.6.1.2
   GTP → cGMP + PPi  (cytosol)
   Genes: (GUCY1B1 and GUCY1A1) or GUCY2C or ADCY2 or GUCY2F or ADCY7 or ADCY4 or GUCY2D or ADCY3 or ADCY10 or GUCY1A2 or ADCY8 or NPR2 or ADCY9 or ADCY1 or NPR1 or ADCY5 or ADCY6
   Evidence: PMID 11952099
   KEGG R00434; MetaNetX MNXR100463

60. Guanosine 3',5'-cyclic phosphate 5'-nucleotidohydrolase, EC 3.1.4.17, 3.1.4.35
   cGMP + H2O → GMP + H+  (cytosol)
   Genes: PDE4A or PDE8A or PDE6C or PDE4C or PDE10A or PDE8B or PDE4D or PDE1A or PDE1B or PDE11A or PDE6A or PDE6B or IL18BP or PDE5A or PDE6H or PDE3B or PDE1C or PDE6D or PDE9A or PDE7B or PDE3A or PDE4B or PDE6G or PDE2A or PDE7A
   Evidence: PMID 14604994
   KEGG R01234; MetaNetX MNXR100078

61. AMP aminohydrolase, EC 3.5.4.17, 3.5.4.6
   AMP + H2O → IMP + NH3  (cytosol)
   Genes: AMPD2 or AMPD1 or AMPD3
   Evidence: PMID 12482028, 7034783
   KEGG R00181; MetaNetX MNXR95824

62. AMP:diphosphate phospho-D-ribosyltransferase, EC 2.4.2.7
   AMP + PPi ⇌ adenine + PRPP  (extracellular)
   Genes: APRT
   Evidence: PMID 6778226, 692402
   Rhea 16612, 16609; KEGG R00190; MetaNetX MNXR95482

63. GDP phosphohydrolase, EC 3.6.1.5, 3.6.1.6, 3.6.1.42
   GDP + H2O → GMP + H+ + Pi  (extracellular)
   Genes: ENTPD2 or ENTPD1 or ENTPD3 or CANT1 or ENTPD5 or ENTPD8 or ENTPD7 or ENTPD6 or ENTPD4
   Evidence: PMID 8529670
   Rhea 22157, 22156; KEGG R00328; MetaNetX MNXR101928

64. guanosine 5'-monophosphate phosphohydrolase, EC 3.1.3.5
   GMP + H2O → guanosine + Pi  (extracellular)
   Genes: ACP3 or NT5C2 or NT5C1A or NT5C3A or NT5C or NT5E or NT5C3B or ZNF12 or NT5C1B or NT5M
   Evidence: PMID 10899995
   Rhea 27715, 27714; KEGG R01227; MetaNetX MNXR100381

65. ATP:GMP phosphotransferase, EC 2.7.4.8
   ADP + GDP ⇌ ATP + GMP  (mitochondria)
   Genes: GUK1
   Evidence: PMID 8663313
   Rhea 20783, 20780; KEGG R00332; MetaNetX MNXR100144

66. ATP:guanosine 5'-phosphotransferase, EC 2.7.1.73
   ADP + GMP + H+ → ATP + guanosine  (mitochondria)
   Rhea 27712, 27710; KEGG R01228; MetaNetX MNXR100432

67. GTP diphosphohydrolase (diphosphate-forming), EC 3.6.1.19, 3.6.1.8
   GTP + H2O → GMP + H+ + PPi  (cytosol)
   Genes: ITPA or ENPP3
   Evidence: PMID 11278832, 4310599
   Rhea 29392, 29391; KEGG R00426; MetaNetX MNXR102052

68. GTP:pyruvate 2-O-phosphotransferase, EC 2.7.1.40
   GDP + H+ + PEP → GTP + pyruvate  (cytosol)
   Genes: PKM or PKLR
   Evidence: PMID 1009117, 7154942
   Rhea 30297, 30295; KEGG R00430; MetaNetX MNXR100460

69. ITP phosphohydrolase, EC 3.6.1.5
   H2O + ITP → H+ + IDP + Pi  (extracellular)
   Genes: ENTPD1 or ENTPD3 or ENTPD8
   Evidence: PMID 15652174, 16752921, 17095758
   Rhea 28331, 28330; KEGG R00719; MetaNetX MNXR100892

70. ITP:D-glucose 6-phosphotransferase, EC 2.7.1.1
   glucose + ITP → glucose-6-phosphate + H+ + IDP  (cytosol)
   Genes: HKDC1 or HK1 or HK2 or HK3
   Evidence: PMID 16906315, 7061426, 7150652, 8717435
   KEGG R00725; MetaNetX MNXR105324

71. ATP:IDP phosphotransferase, EC 2.7.4.6
   ADP + ITP ⇌ ATP + IDP  (cytosol)
   Genes: NME3 or NME4 or NME5 or NME7 or NME6 or NME1 or NME2
   Evidence: PMID 11768308
   Rhea 30350, 30347; KEGG R00722; MetaNetX MNXR101941

72. ITP:D-fructose 6-phosphotransferase, EC 2.7.1.1
   fructose + ITP → fructose-6-phosphate + H+ + IDP  (cytosol)
   Genes: HKDC1 or HK1 or HK2 or HK3
   Evidence: PMID 16906315, 7061426, 7150652, 8717435
   KEGG R00876; MetaNetX MNXR105326

73. ITP:D-mannose 6-phosphotransferase, EC 2.7.1.1
   ITP + mannose → H+ + IDP + mannose-6-phosphate  (cytosol)
   Genes: HKDC1 or HK1 or HK2 or HK3
   Evidence: PMID 16906315, 7061426, 7150652, 8717435
   KEGG R01327; MetaNetX MNXR105328

74. ITP:D-glucosamine 6-phosphotransferase, EC 2.7.1.1
   glucosamine + ITP → glucosamine-6-phosphate + H+ + IDP  (cytosol)
   Genes: HKDC1 or HK1 or HK2 or HK3
   Evidence: PMID 16906315, 7061426, 7150652, 8717435
   KEGG R01964; MetaNetX MNXR105330

75. 2'-deoxyadenosine 5'-triphosphate:oxydized-thioredoxin 2'-oxidoreductase, EC 1.17.4.1
   ATP + thioredoxin → dATP + H2O + oxidized thioredoxin  (cytosol)
   Genes: (RRM2B and TXN2 and RRM1 and RRM2) or (RRM2B and TXN and RRM1 and RRM2)
   Evidence: PMID 6121703, 8074691
   KEGG R02014; MetaNetX MNXR104060, MNXR104070

76. dATP:D-glucose 6-phosphotransferase, EC 2.7.1.1
   dATP + glucose → dADP + glucose-6-phosphate + H+  (cytosol)
   Genes: HKDC1 or HK1 or HK2 or HK3
   Evidence: PMID 16906315, 7061426, 7150652, 8717435
   KEGG R01139; MetaNetX MNXR105325

77. dATP:pyruvate 2-O-phosphotransferase, EC 2.7.1.40
   dADP + H+ + PEP → dATP + pyruvate  (cytosol)
   Genes: PKM or PKLR
   Evidence: PMID 1009117, 7154942
   Rhea 30729, 30727; KEGG R01138; MetaNetX MNXR97145

78. dATP:D-fructose 6-phosphotransferase, EC 2.7.1.1
   dATP + fructose → dADP + fructose-6-phosphate + H+  (cytosol)
   Genes: HKDC1 or HK1 or HK2 or HK3
   Evidence: PMID 16906315, 7061426, 7150652, 8717435
   KEGG R01140; MetaNetX MNXR105327

79. ATP:dAMP phosphotransferase, EC 2.7.4.11, 2.7.4.3
   ADP + dADP ⇌ ATP + dAMP  (cytosol)
   Genes: AK2 or ACADVL or AK6 or ACOX3 or AK1 or ACADM or AK7 or AK3 or ACAD8 or AK5 or AK9 or AK4 or AK8 or ACAD9
   Evidence: PMID 11768308
   Rhea 23103, 23100; KEGG R01547; MetaNetX MNXR96117

80. 2'-deoxyadenosine 5'-monophosphate phosphohydrolase, EC 3.1.3.5
   dAMP + H2O → deoxyadenosine + Pi  (cytosol)
   Genes: ACP3 or NT5C2 or NT5C1A or NT5C3A or NT5C or NT5E or NT5C3B or ZNF12 or NT5C1B or NT5M or HDDC2
   Evidence: PMID 11690631, 17405878, 6284244, 7999131
   KEGG R02088; MetaNetX MNXR102036

81. ATP:dADP phosphotransferase, EC 2.7.4.6
   ADP + dATP ⇌ ATP + dADP  (cytosol)
   Genes: NME3 or NME4 or NME5 or NME7 or NME6 or NME1 or NME2
   Evidence: PMID 11768308
   Rhea 27677, 27674; KEGG R01137; MetaNetX MNXR101940

82. dATP:D-mannose 6-phosphotransferase, EC 2.7.1.1
   dATP + mannose → dADP + H+ + mannose-6-phosphate  (cytosol)
   Genes: HKDC1 or HK1 or HK2 or HK3
   Evidence: PMID 16906315, 7061426, 7150652, 8717435
   KEGG R01330; MetaNetX MNXR105329

83. dATP:D-glucosamine 6-phosphotransferase, EC 2.7.1.1
   dATP + glucosamine → dADP + glucosamine-6-phosphate + H+  (cytosol)
   Genes: HKDC1 or HK1 or HK2 or HK3
   Evidence: PMID 16906315, 7061426, 7150652, 8717435
   KEGG R01965; MetaNetX MNXR105331

84. 2'-deoxyadenosine 5'-diphosphate:oxidized-thioredoxin 2'-oxidoreductase, EC 1.17.4.1
   ADP + thioredoxin → dADP + H2O + oxidized thioredoxin  (cytosol)
   Genes: (RRM2B and TXN2 and RRM1 and RRM2) or (RRM2B and TXN and RRM1 and RRM2)
   Evidence: PMID 6121703, 8074691
   KEGG R02017; MetaNetX MNXR104060

85. 2'-deoxyguanosine 5'-triphosphate:oxydized-thioredoxin 2'-oxidoreductase, EC 1.17.4.1
   GTP + thioredoxin → dGTP + H2O + oxidized thioredoxin  (cytosol)
   Genes: (RRM2B and TXN2 and RRM1 and RRM2) or (RRM2B and TXN and RRM1 and RRM2)
   Evidence: PMID 6121703, 8074691
   KEGG R02020; MetaNetX MNXR104060, MNXR104073

86. 2'-deoxyguanosine 5'-diphosphate:oxidized-thioredoxin 2'-oxidoreductase, EC 1.17.4.1
   GDP + thioredoxin → dGDP + H2O + oxidized thioredoxin  (cytosol)
   Genes: (RRM2B and TXN2 and RRM1 and RRM2) or (RRM2B and TXN and RRM1 and RRM2)
   Evidence: PMID 6121703, 8074691
   KEGG R02019; MetaNetX MNXR104060, MNXR104062

87. 2'-deoxyuridine 5'-triphosphate:oxydized-thioredoxin 2'-oxidoreductase, EC 1.17.4.1
   CTP + thioredoxin → dCTP + H2O + oxidized thioredoxin  (cytosol)
   Genes: (RRM2B and TXN2 and RRM1 and RRM2) or (RRM2B and TXN and RRM1 and RRM2)
   Evidence: PMID 6121703, 8074691
   KEGG R02022; MetaNetX MNXR104060, MNXR104076

88. 2'-deoxyuridine 5'-triphosphate:oxydized-thioredoxin 2'-oxidoreductase, EC 1.17.4.1
   thioredoxin + UTP → dUTP + H2O + oxidized thioredoxin  (cytosol)
   Genes: (RRM2B and TXN2 and RRM1 and RRM2) or (RRM2B and TXN and RRM1 and RRM2)
   Evidence: PMID 6121703, 8074691
   KEGG R02023; MetaNetX MNXR104060, MNXR104079

89. 2'-deoxycytidine diphosphate:oxidized-thioredoxin 2'-oxidoreductase, EC 1.17.4.1
   CDP + thioredoxin → dCDP + H2O + oxidized thioredoxin  (cytosol)
   Genes: (RRM2B and TXN2 and RRM1 and RRM2) or (RRM2B and TXN and RRM1 and RRM2)
   Evidence: PMID 6121703, 8074691
   KEGG R02024; MetaNetX MNXR104060, MNXR104064

90. 2'-deoxyuridine 5'-diphosphate:oxidized-thioredoxin 2'-oxidoreductase, EC 1.17.4.1
   thioredoxin + UDP → dUDP + H2O + oxidized thioredoxin  (cytosol)
   Genes: (RRM2B and TXN2 and RRM1 and RRM2) or (RRM2B and TXN and RRM1 and RRM2)
   Evidence: PMID 6121703, 8074691
   KEGG R02018; MetaNetX MNXR104060, MNXR104066

91. 1-(5-phospho-D-ribosyl)-5-amino-4-imidazolecarboxylate carboxy-lyase, EC 4.1.1.21
   5-phosphoribosyl-4-carboxy-5-aminoimidazole + H+ ⇌ AIR + CO2  (cytosol)
   Genes: PAICS
   Evidence: PMID 4772278
   KEGG R04209; MetaNetX MNXR108735, MNXR95646

92. 5'-Phosphoribosylformylglycinamide:L-glutamine amido-ligase (ADP-forming), EC 6.3.5.3
   ATP + glutamine + H2O + N-formyl-GAR → 5-phosphoribosylformylglycinamidine + ADP + glutamate + H+ + Pi  (cytosol)
   Genes: PFAS
   Evidence: PMID 6722784
   KEGG R04463; MetaNetX MNXR103165, MNXR108904

93. 2-(Formamido)-N1-(5-phosphoribosyl)acetamidine cyclo-ligase (ADP-forming), EC 6.3.3.1
   5-phosphoribosylformylglycinamidine + ATP → ADP + AIR + 2 H+ + Pi  (cytosol)
   Genes: GART
   Evidence: PMID 4084560
   KEGG R04208; MetaNetX MNXR103157, MNXR108734

94. 1-(5-Phosphoribosyl)-5-amino-4-carboxyimidazole:L-aspartate ligase (ADP-forming), EC 6.3.2.6
   5-phosphoribosyl-4-carboxy-5-aminoimidazole + aspartate + ATP → ADP + H+ + Pi + SAICAR  (cytosol)
   Genes: PAICS
   Evidence: PMID 17224163
   KEGG R04591; MetaNetX MNXR103158, MNXR108987

95. 1-(5'-Phosphoribosyl)-5-amino-4-(N-succinocarboxamide)-imidazole AMP-lyase, EC 4.3.2.2
   AICAR + fumarate ⇌ SAICAR  (cytosol)
   Genes: TNRC6B or ADSL
   Evidence: PMID 1872474
   KEGG R04559; MetaNetX MNXR108966, MNXR95494

96. 10-Formyltetrahydrofolate:5'-phosphoribosyl-5-amino-4-imidazolecarboxamide formyltransferase, EC 2.1.2.3
   10-formyl-THF + AICAR ⇌ FAICAR + THF  (cytosol)
   Genes: ATIC
   Evidence: PMID 11381136
   KEGG R04560; MetaNetX MNXR95639

97. GTP:uridine 5'-phosphotransferase, EC 2.7.1.48
   GTP + uridine → GDP + H+ + UMP  (cytosol)
   Genes: UCK1 or UCK2 or UCKL1
   Rhea 27651, 27650; KEGG R00968; MetaNetX MNXR105163

98. MAR06603, EC 1.11.1.7
   H2O2 + urate ⇌ alloxan + 2 H+ + urea  (extracellular)
   Genes: PRDX6 or PXDN or LPO
   Evidence: PMID 10600166
   MetaNetX MNXR103755

99. ADP-ribose ribophosphohydrolase, EC 3.6.1.13, 3.6.1.53
   ADP-ribose + H2O → AMP + 2 H+ + ribose-5-phosphate  (cytosol)
   Genes: TRPM2 or NUDT5 or ADPRM or NUDT9
   KEGG R01054; MetaNetX MNXR106807, MNXR95480

100. Hypoxanthine:oxygen oxidoreductase, EC 1.17.3.2
   H2O + hypoxanthine + O2 → H2O2 + xanthine  (peroxisome)
   Genes: XDH
   KEGG R01769; MetaNetX MNXR105229

101. xanthine:NAD+ oxidoreductase, EC 1.17.1.4
   H2O + NAD+ + xanthine → H+ + NADH + urate  (peroxisome)
   Genes: XDH
   Evidence: PMID 11246119, 12632927
   Rhea 16670, 16669; KEGG R02103; MetaNetX MNXR105225

102. Xanthine:oxygen oxidoreductase, EC 1.17.3.2
   H2O + O2 + xanthine → H2O2 + urate  (peroxisome)
   Genes: XDH
   Evidence: PMID 16087479, 1643670, 16756494, 18600557, 8343533
   Rhea 21133, 21132; KEGG R02107; MetaNetX MNXR105228

103. ATP:GDP phosphotransferase, EC 2.7.4.6
   ADP + GTP ⇌ ATP + GDP  (cytosol)
   Genes: NME3 or NME4 or NME5 or NME7 or NME6 or NME1 or NME2
   Evidence: PMID 11768308
   Rhea 27689, 27686; KEGG R00330; MetaNetX MNXR96119

104. ATP:GDP phosphotransferase, EC 2.7.4.6
   ADP + GTP ⇌ ATP + GDP  (mitochondria)
   Genes: NME3 or NME4 or NME5 or NME7 or NME6 or NME1 or NME2
   Evidence: PMID 11768308
   Rhea 27689, 27686; KEGG R00330; MetaNetX MNXR96119

105. ATP:dADP phosphotransferase, EC 2.7.4.6
   ADP + dATP → ATP + dADP  (mitochondria)
   Genes: NME3 or NME4 or NME5 or NME7 or NME6 or NME1 or NME2
   Evidence: PMID 11768308
   Rhea 27676, 27674; KEGG R01137; MetaNetX MNXR101940

106. ATP:dGDP phosphotransferase, EC 2.7.4.6
   ADP + dGTP → ATP + dGDP  (mitochondria)
   Genes: NME3 or NME4 or NME5 or NME7 or NME6 or NME1 or NME2
   Evidence: PMID 11768308, 2546816, 2832402
   Rhea 27692, 27690; KEGG R01857; MetaNetX MNXR96118

107. 3'-Nucleotidase (AMP), Lysosomal, EC 3.1.3.2
   H2O + 3-Adenosine Monophosphate → adenosine + Pi  (lysosome)
   Genes: ACP3 or ACP5 or ACP2 or ACP6
   MetaNetX MNXR94935

108. Peroxidase, EC 1.11.1.7
   H2O2 + urate ⇌ 2 H+ + urea + alloxan  (nucleus)
   Genes: MPO
   Evidence: PMID 10600166
   MetaNetX MNXR103755

109. 5-hydroxy-2-oxo-4-ureido-2,5-dihydro-1H-imidazole-5-carboxylate carboxy-lyase [(S)-allantoin-forming], EC 4.1.1.97
   H+ + 5-Hydroxy-2-oxo-4-ureido-2,5-dihydro-1H-imidazole-5-carboxylate → allantoin + CO2  (cytosol)
   Genes: URAD
   Evidence: PMID 16462750
   KEGG R06604

Genes: ENTPD2, ENTPD1, ENTPD3, CANT1, ENTPD5, ENTPD8, ENTPD7, ENTPD6, GUCY1B1, GUCY1A1, GUCY2C, ADCY2, GUCY2F, ADCY7, ADCY4, GUCY2D, ADCY3, ADCY10, GUCY1A2, ADCY8, NPR2, ADCY9, ADCY1, NPR1, ADCY5, ADCY6, AK2, AK6, AK1, AK7, AK3, AK5, AK9, AK4, AK8, TAF9, ACP3, NT5C2, NT5C1A, NT5C3A, NT5C, NT5E, NT5C3B, ZNF12, NT5C1B, NT5M, ADK, DCK, PDE4A, PDE8A, PDE6C, PDE4C, PDE10A, PDE8B, PDE4D, PDE1A, PDE1B, PDE11A, PDE6A, PDE6B, IL18BP, PDE5A, PDE6H, PDE3B, PDE1C, PDE6D, PDE9A, PDE7B, PDE3A, PDE4B, PDE6G, PDE2A, PDE7A, GUK1, ATIC, IMPDH1, IMPDH2, ADSS2, ADSS1, GMPS, AMPD2, AMPD1, AMPD3, APRT, ENTPD4, ITPA, ENPP3, PKM, PKLR, PPAT, TNRC6B, ADSL, HPRT1, GMPR2, GMPR, ACADVL, ACOX3, ACADM, ACAD8, ACAD9, ADA2, ADA, HKDC1, HK1, HK2, HK3, GDA, XDH, PNP, DGUOK, HDDC2, RRM2B, TXN2, RRM1, RRM2, TXN, GART, PAICS, PFAS, UCK1, UCK2, UCKL1, ALLC, PRDX6, PXDN, LPO, UOX, TRPM2, NUDT5, ADPRM, NUDT9, NME3, NME4, NME5, NME7, NME6, NME1, NME2, ACP5, ACP2, ACP6, MPO, URAD